A KEGG organism pathway
Organism: Mannheimia haemolytica USMARC_2286 (Prokaryotes > Bacteria > other Gammaproteobacteria > Mannheimia)
Projected from a reference pathway through KEGG orthologs, so not all of it need apply to this organism.

Reactions
dTDP-glucose => dTDP-4-oxo-6-deoxy-D-glucose. dTDP-glucose <=> dTDP-4-oxo-6-deoxy-D-glucose + H2O (R06513, EC 4.2.1.46). Catalysed by dTDP-glucose 4,6-dehydratase: N220_02135.
1D-myo-Inositol 3-phosphate => myo-Inositol. 1D-myo-Inositol 3-phosphate + H2O <=> myo-Inositol + Orthophosphate (R01187, EC 3.1.3.25). Catalysed by myo-inositol-1(or 4)-monophosphatase: N220_11035.
myo-Inositol => 2,4,6/3,5-Pentahydroxycyclohexanone. myo-Inositol + NAD+ <=> 2,4,6/3,5-Pentahydroxycyclohexanone + NADH + H+ (R01183, EC 1.1.1.18). Catalysed by myo-inositol 2-dehydrogenase / D-chiro-inositol 1-dehydrogenase: N220_01185.

This pathway is Streptomycin biosynthesis - Mannheimia haemolytica USMARC_2286.
KEGG pathway mhal00521
Class: Metabolism > Biosynthesis of other secondary metabolites

Streptomycin is an aminocyclitol-aminoglycoside antibiotic produced by Streptomyces griseus. Streptomycin consists of aminocyclitol (streptidine), 6-deoxyhexose (streptose), and N-methyl-L-glucosamine moieties, which are formed by independent biosynthetic pathways. All of the moieties are derived from D-glucose. The streptidine moiety is synthesized via myo-inositol, which is then oxidized at C-1 and transaminated to give scyllo-inosamine. After phosphorylation, the compound is transamidinated by arginine. The same procedure is repeated at the C-3 position. The streptose moiety is made from D-glucose via a dTDP-glucose pathway. The exact biosynthetic route for the N-methyl-L-glucosamine moiety is unknown, though the biosynthetic gene cluster have been proposed.
